Starch and sucrose metabolism in Bacteroides nordii CL02T12C05
Subsystem of AGORA2 Bacteroides nordii CL02T12C05, a genome-scale metabolic model of Bacteroides nordii CL02T12C05, version 2.01. It holds 16 reactions and 40 genes.

1. 1,4-beta-D-Glucan glucohydrolase (BGLA), EC 3.2.1.21
   cellobiose + H2O => 2 D-glucose  (cytosol)
   Genes: (g.28918.CDS.986 or g.28918.CDS.1006 or g.28918.CDS.1656 or g.28918.CDS.4328 or g.28918.CDS.4112 or g.28918.CDS.4001 or g.28918.CDS.695 or g.28918.CDS.1088 or g.28918.CDS.194 or g.28918.CDS.1799 or g.28918.CDS.1434 or g.28918.CDS.1578 or g.28918.CDS.2995) or (g.28918.CDS.22 or g.28918.CDS.4525 or g.28918.CDS.1231 or g.28918.CDS.4423) or g.28918.CDS.4151

2. beta-glucosidase (methyl-alpha-D-glucoside) (MADGBG), EC 3.2.1.21
   H2O + alpha-Methyl-D-glucoside <=> D-glucose + methanol  (cytosol)
   Genes: g.28918.CDS.2995 or g.28918.CDS.1434 or g.28918.CDS.1578 or g.28918.CDS.194 or g.28918.CDS.1088 or g.28918.CDS.1799 or g.28918.CDS.4328 or g.28918.CDS.4001 or g.28918.CDS.695 or g.28918.CDS.4112 or g.28918.CDS.1006 or g.28918.CDS.986 or g.28918.CDS.1656

3. beta-glucosidase (MBDGBG), EC 3.2.1.21
   H2O + beta-Methylglucoside <=> D-glucose + methanol  (cytosol)
   Genes: g.28918.CDS.1088 or g.28918.CDS.194 or g.28918.CDS.1799 or g.28918.CDS.1434 or g.28918.CDS.1578 or g.28918.CDS.2995 or g.28918.CDS.986 or g.28918.CDS.1006 or g.28918.CDS.1656 or g.28918.CDS.4328 or g.28918.CDS.4112 or g.28918.CDS.4001 or g.28918.CDS.695

4. Maltose phosphorylase (MLTP4), EC 2.4.1.8
   Maltose + phosphate <=> beta D-Glucose 1-phosphate + D-glucose  (cytosol)
   Genes: g.28918.CDS.3534 and g.28918.CDS.3534

5. alpha,alpha-Trehalose:orthophosphate beta-D-glucosyltransferase (TREGLUDR2), EC 2.4.1.64
   phosphate + Trehalose <=> beta D-Glucose 1-phosphate + D-glucose  (cytosol)
   Genes: g.28918.CDS.3534 and g.28918.CDS.3534

6. beta-fructofuranosidase (FFSD), EC 3.2.1.26
   H2O + Sucrose 6-phosphate => D-Fructose + D-Glucose 6-phosphate  (cytosol)
   Genes: g.28918.CDS.3015

7. glycogen phosphorylase (GLCP)
   Glycogen + phosphate => D-Glucose 1-phosphate  (cytosol)
   Genes: g.28918.CDS.3141

8. 3 phospho D glyceroyl phosphate alpha D glucose 1 phosphate 6 phosphotransferase (G16BPS)
   3-Phospho-D-glyceroyl phosphate + D-Glucose 1-phosphate <=> 3-Phospho-D-glycerate + Alpha-D-Glucose 1,6-bisphosphate  (cytosol)
   Genes: g.28918.CDS.1149 or g.28918.CDS.796

9. maltose trehalose isomerase (MTI), EC 5.4.99.16
   Trehalose <=> Maltose  (cytosol)
   Genes: g.28918.CDS.3396 or g.28918.CDS.3420

10. Amylomaltase (maltotriose) (AMALT1), EC 2.4.1.25
   Maltose + maltotriose => D-glucose + Maltotetraose  (cytosol)
   Genes: g.28918.CDS.3490

11. Amylomaltase (maltotetraose) (AMALT2), EC 2.4.1.25
   Maltose + Maltotetraose => D-glucose + maltopentaose  (cytosol)
   Genes: g.28918.CDS.3490

12. Amylomaltase (maltopentaose) (AMALT3), EC 2.4.1.25
   Maltose + maltopentaose => D-glucose + Maltohexaose  (cytosol)
   Genes: g.28918.CDS.3490

13. Amylomaltase (maltohexaose) (AMALT4), EC 2.4.1.25
   Maltose + Maltohexaose => D-glucose + maltoheptaose  (cytosol)
   Genes: g.28918.CDS.3490

14. Alpha-Glucosidase (MALT), EC 3.2.1.20
   H2O + Maltose => 2 D-glucose  (cytosol)
   Genes: (g.28918.CDS.3383 or g.28918.CDS.1801 or g.28918.CDS.4370 or g.28918.CDS.478) or (g.28918.CDS.4241 or g.28918.CDS.1968 or g.28918.CDS.4431 or g.28918.CDS.1630 or g.28918.CDS.2606) or g.28918.CDS.470

15. maltose O-acetyltransferase (MALTATr), EC 2.3.1.79
   Acetyl-CoA + Maltose <=> Acetyl-maltose + CoA  (cytosol)
   Genes: g.28918.CDS.3920 or g.28918.CDS.2733

16. Alpha, Alpha-Trehalase (TREH), EC 3.2.1.28
   H2O + Trehalose => 2 D-glucose  (cytosol)
   Genes: g.28918.CDS.1879 or (g.28918.CDS.921 or g.28918.CDS.1879)